Cardiolipin Biosynthesis CL(i-12:0/i-17:0/a-21:0/i-20:0)[rac] (SMP0521458)

Organism: Mus musculus
Category: Metabolite Pathway / Metabolic

Reactions among these elements:
1. Dihydroxyacetone phosphate + NADH => Glycerol 3-phosphate + NAD; catalysed by Glycerol-3-phosphate dehydrogenase [NAD(+)], cytoplasmic (Gpd1)
2. Isododecanoyl-CoA + Glycerol 3-phosphate => Coenzyme A + LysoPA(i-12:0/0:0); catalysed by Glycerol-3-phosphate acyltransferase
3. LysoPA(i-12:0/0:0) + Isoheptadecanoyl-CoA => PA(i-12:0/i-17:0) + Coenzyme A; catalysed by 1-Acyl-sn-glycerol-3-phosphate acyltransferase epsilon
4. Cytidine triphosphate + PA(i-12:0/i-17:0) => Pyrophosphate + CDP-DG(i-12:0/i-17:0); catalysed by Phosphatidate cytidylyltransferase 2
5. CDP-DG(i-12:0/i-17:0) + Glycerol 3-phosphate => PGP(i-12:0/i-17:0) + Cytidine monophosphate; catalysed by CDP-diacylglycerol--glycerol-3-phosphate 3-phosphatidyltransferase, mitochondrial

Proteins:
Glycerol-3-phosphate dehydrogenase [NAD(+)], cytoplasmic (Gpd1, P13707); 1-Acyl-sn-glycerol-3-phosphate acyltransferase epsilon (Agpat5, Q9D1E8); Phosphatidate cytidylyltransferase 2 (Cds2, Q99L43); CDP-diacylglycerol--glycerol-3-phosphate 3-phosphatidyltransferase, mitochondrial (Pgs1, Q8BHF7); Phosphatidylglycerophosphatase and protein-tyrosine phosphatase 1 (Ptpmt1, Q66GT5)

Metabolites:
CDP-DG(a-21:0/i-20:0); CDP-DG(i-12:0/i-17:0); Cytidine monophosphate; Cytidine triphosphate; Dihydroxyacetone phosphate; Glycerol 3-phosphate; Isododecanoyl-CoA; Isoheptadecanoyl-CoA; LysoPA(i-12:0/0:0); NAD; NADH; PA(i-12:0/i-17:0); PG(16:0/16:0); PGP(i-12:0/i-17:0)

Description:
Cardiolipin (CL) is an important component of the inner mitochondrial membrane where it constitutes about 20% of the total lipid composition. It is essential for the optimal function of numerous enzymes that are involved in mitochondrial energy metabolism (Wikipedia). Cardiolipin biosynthesis occurs mainly in the mitochondria, but there also exists an alternative synthesis route for CDP-diacylglycerol that takes place in the endoplasmic reticulum. This second route may supplement this pathway. All membrane-localized enzymes are coloured dark green in the image. First, dihydroxyacetone phosphate (or glycerone phosphate) from glycolysis is used by the cytosolic enzyme glycerol-3-phosphate dehydrogenase [NAD(+)] to synthesize sn-glycerol 3-phosphate. Second, the mitochondrial outer membrane enzyme glycerol-3-phosphate acyltransferase esterifies an acyl-group to the sn-1 position of sn-glycerol 3-phosphate to form 1-acyl-sn-glycerol 3-phosphate (lysophosphatidic acid or LPA). Third, the enzyme 1-acyl-sn-glycerol-3-phosphate acyltransferase converts LPA into phosphatidic acid (PA or 1,2-diacyl-sn-glycerol 3-phosphate) by esterifying an acyl-group to the sn-2 position of the glycerol backbone. PA is then transferred to the inner mitochondrial membrane to continue cardiolipin synthesis. Fourth, magnesium-dependent phosphatidate cytidylyltransferase catalyzes the conversion of PA into CDP-diacylglycerol. Fifth, CDP-diacylglycerol--glycerol-3-phosphate 3-phosphatidyltransferase synthesizes phosphatidylglycerophosphate (PGP). Sixth, phosphatidylglycerophosphatase and protein-tyrosine phosphatase dephosphorylates PGP to form phosphatidylglycerol (PG). Last, cardiolipin synthase catalyzes the synthesis of cardiolipin by transferring a phosphatidyl group from a second CDP-diacylglycerol to PG. It requires a divalent metal cation cofactor.

References:
PMID 3027100, PMID 3755721, PMID 3015943, PMID 1721057, PMID 16682971, PMID 16141072